One subsystem of AGORA2 Staphylococcus epidermidis NIHLM053, a genome-scale metabolic model of Staphylococcus epidermidis NIHLM053, version 2.01: 13 reactions and 21 genes.

- 2 Acetyl-CoA <-> Acetoacetyl-CoA + CoA in the cytosol. Acetyl Coenzyme A C-Acetyltransferase (EC 2.3.1.9), encoded by (HMPREF9988_RS08430 or HMPREF9988_RS02080) or (HMPREF9988_RS08430 or HMPREF9988_RS02080 or WP_002496926.1 or WP_002496952.1).
- chorismate + L-glutamine -> anthranilate + L-glutamate + H+ + Pyruvate in the cytosol. anthranilate synthase (EC 4.1.3.27), encoded by 979206.3.1832_1.peg or 979206.3.1833_2.peg.
- anthranilate + 5-Phospho-alpha-D-ribose 1-diphosphate -> Diphosphate + N-(5-Phospho-D-ribosyl)anthranilate in the cytosol. anthranilate phosphoribosyltransferase (EC 2.4.2.18), encoded by 979206.3.1834_5.peg.
- N-(5-Phospho-D-ribosyl)anthranilate <-> 1-(2-Carboxyphenylamino)-1-deoxy-D-ribulose 5-phosphate in the cytosol. phosphoribosylanthranilate isomerase (EC 5.3.1.24), encoded by 979206.3.1836_6.peg.
- 1-(2-Carboxyphenylamino)-1-deoxy-D-ribulose 5-phosphate + H+ -> C-(3-Indolyl)-glycerol 3-phosphate + CO2 + H2O in the cytosol. indole-3-glycerol-phosphate synthase (EC 4.1.1.48), encoded by 979206.3.1835_9.peg.
- C-(3-Indolyl)-glycerol 3-phosphate + L-serine -> Glyceraldehyde 3-phosphate + H2O + L-tryptophan in the cytosol. tryptophan synthase (indoleglycerol phosphate) (EC 4.2.1.20), encoded by 979206.3.1837_11.peg or 979206.3.1838_10.peg or 979206.3.1839_10.peg.
- C-(3-Indolyl)-glycerol 3-phosphate <-> Glyceraldehyde 3-phosphate + Indole in the cytosol. (1S,2R)-1-C-(indol-3-yl)glycerol 3-phosphate (EC 4.2.1.20), encoded by (unknown gene and HMPREF9988_RS09355) or HMPREF9988_RS09475.
- Indole + L-serine -> H2O + L-tryptophan in the cytosol. tryptophan synthase (indole) (EC 4.2.1.122, 4.2.1.20), encoded by (unknown gene and HMPREF9988_RS09355) or HMPREF9988_RS09475.
- chorismate + Ammonium -> anthranilate + H2O + H+ + Pyruvate in the cytosol. anthranilate synthase 2 (EC 4.1.3.27), encoded by HMPREF9988_RS09330 and HMPREF9988_RS09335.
- 5-(beta-Formylethyl)-4,6-dihydroxypicolinate + H2O + NADP+ <-> 5-(beta-Carboxyethyl)-4,6-dihydroxypicolinate + 2 H+ + NADPH in the cytosol. 5-(2-Formylethyl)-4,6-dihydroxypicolinate: NADP+ Oxidoreductase, encoded by HMPREF9988_RS11600 or WP_002457472.1.
- 5-(beta-Formylethyl)-4,6-dihydroxypicolinate + H2O + NAD+ <-> 5-(beta-Carboxyethyl)-4,6-dihydroxypicolinate + 2 H+ + NADH in the cytosol. 5-(2-Formylethyl)-4,6-dihydroxypicolinate: NAD+ Oxidoreductase, encoded by HMPREF9988_RS11600 or WP_002457472.1.
- 2 3-hydroxyanthranilate + 4 O2 -> Cinnavalininate + 2 Hydrogen peroxide + 4 H+ + 2 superoxide in the cytosol. Catalase (EC 1.11.1.6), encoded by WP_002475746.1 or HMPREF9988_RS09180.
- cis,cis-2-amino-3-(3-oxoprop-1-enyl)but-2-enedioate + H+ -> 2-aminomuconate 6-semialdehyde(1-) + CO2 in the cytosol. Picolinic Acid Decarboxylase (EC 4.1.1.45), encoded by WP_002496809.1.

Subsystem: Tryptophan metabolism